Terpenoid backbone biosynthesis in Halorhabdus utahensis (strain DSM 12940 / JCM 11049 / AX-2)
Subsystem of Path2Models BMID000000140902, a genome-scale metabolic model of Halorhabdus utahensis (strain DSM 12940 / JCM 11049 / AX-2). It holds 14 reactions and 18 genes.
The model assigns no subsystems; reactions are grouped by the KEGG pathway of their KEGG reaction, so a group may be only a fragment of its pathway. Arrows are two-way because the pipeline did not curate directions.

1. acetyl-CoA:acetoacetyl-CoA C-acetyltransferase (thioester-hydrolysing, carboxymethyl-forming) (MNXR2982_i), EC 2.3.3.10, 4.1.3.5
   H(+) + CoA + (3S)-3-hydroxy-3-methylglutaryl-CoA(5-) ⇌ acetoacetyl-CoA(4-) + H2O + acetyl-CoA(4-)  (intracellular)
   Genes: hmgB

2. Acetyl-CoA:acetyl-CoA C-acetyltransferase (MNXR341_i), EC 2.3.1.16, 2.3.1.9
   CoA + acetoacetyl-CoA(4-) ⇌ 2 acetyl-CoA(4-)  (intracellular)
   Genes: HUTA_RS02940

3. ATP:(R)-mevalonate 5-phosphotransferase (MNXR3507_i), EC 2.7.1.36
   H(+) + (R)-5-phosphonatomevalonate(3-) + ADP ⇌ ATP + (R)-mevalonate  (intracellular)
   Genes: mvk or MetaCyc_GH3V_2080_MONOMER

4. (R)-Mevalonate:NADP+ oxidoreductase (CoA acylating) (MNXR2981_i), EC 1.1.1.34
   2 H(+) + (3S)-3-hydroxy-3-methylglutaryl-CoA(5-) + 2 NADPH ⇌ CoA + (R)-mevalonate + 2 NADP(+)  (intracellular)
   Genes: hmgA

5. (R)-Mevalonate:NAD+ oxidoreductase (CoA-acetylating) (MNXR14942_i), EC 1.1.1.88
   2 H(+) + 2 NADH(2-) + (3S)-3-hydroxy-3-methylglutaryl-CoA(5-) ⇌ CoA + (R)-mevalonate + 2 NAD(+)  (intracellular)
   Genes: hmgA

6. geranylgeranyl reductase (MNXR56321_i), EC 1.3.1.83
   H(+) + Geranylgeranyl diphosphate + 3 NADPH ⇌ 3 NADP(+) + Phytyl diphosphate  (intracellular)
   Genes: MetaCyc_GH3V_5_MONOMER or MetaCyc_GH3V_894_MONOMER or MetaCyc_GH3V_3005_MONOMER

7. Isopentenyl-diphosphate delta3-delta2-isomerase (MNXR55657_i), EC 5.3.3.2
   Dimethylallyl diphosphate ⇌ Isopentenyl diphosphate  (intracellular)
   Genes: HUTA_RS02065 or MetaCyc_GH3V_426_MONOMER

8. ATP:(R)-5-diphosphomevalonate carboxy-lyase (adding ATP; isopentenyl-diphosphate-forming) (MNXR55296_i), EC 4.1.1.33
   H(+) + CO(2) + ADP + Isopentenyl diphosphate + phosphate ⇌ ATP + (R)-Mevalonate-5-diphosphate  (intracellular)
   Genes: mvaD or MetaCyc_GH3V_700_MONOMER

9. GPPSYN-RXN (MNXR55238_i), EC 2.5.1.1, 2.5.1.10, 2.5.1.29
   Dimethylallyl diphosphate + Isopentenyl diphosphate ⇌ Geranyl diphosphate + diphosphate(3-)  (intracellular)
   Genes: HUTA_RS06965 or idsA3 or MetaCyc_GH3V_2414_MONOMER

10. Geranyl-diphosphate:isopentenyl-diphosphate geranyltrans-transferase (MNXR55607_i), EC 2.5.1.1, 2.5.1.10, 2.5.1.29
   Geranyl diphosphate + Isopentenyl diphosphate ⇌ diphosphate(3-) + Farnesyl diphosphate  (intracellular)
   Genes: HUTA_RS06965 or idsA3 or MetaCyc_GH3V_2414_MONOMER

11. (2E,6E)-farnesyl-diphosphate:isopentenyl-diphosphate cistransferase (adding 8 isopentenyl units) (MNXR55990_i), EC 2.5.1.31
   Farnesyl diphosphate + 8 Isopentenyl diphosphate ⇌ 8 diphosphate(3-) + Undecaprenyl diphosphate  (intracellular)
   Genes: HUTA_RS00925

12. trans,trans-Farnesyl-diphosphate:isopentenyl-diphosphate farnesyltranstransferase (MNXR55435_i), EC 2.5.1.29
   Farnesyl diphosphate + Isopentenyl diphosphate ⇌ diphosphate(3-) + Geranylgeranyl diphosphate  (intracellular)
   Genes: HUTA_RS06965 or idsA3

13. geranylgeranyl-diphosphate:isopentenyl-diphosphate cistransferase (adding 7 isopentenyl units) (MNXR57412_i), EC 2.5.1.89
   H(+) + Geranylgeranyl diphosphate + 7 Isopentenyl diphosphate ⇌ 7 diphosphate(3-) + tritrans,heptacis-undecaprenyl diphosphate  (intracellular)
   Genes: uppS

14. CAAX protease (MNXR61243_i), EC 3.4.22.-, 3.4.24.84
   H2O + S-Farnesyl protein ⇌ a peptide + Protein C-terminal S-farnesyl-L-cysteine  (intracellular)
   Genes: HUTA_RS06585

Genes: HUTA_RS02940, hmgB, mvk, MetaCyc_GH3V_2080_MONOMER, hmgA, HUTA_RS02065, MetaCyc_GH3V_426_MONOMER, mvaD, MetaCyc_GH3V_700_MONOMER, HUTA_RS06965, idsA3, MetaCyc_GH3V_2414_MONOMER, HUTA_RS00925, uppS, HUTA_RS06585, MetaCyc_GH3V_5_MONOMER, MetaCyc_GH3V_894_MONOMER, MetaCyc_GH3V_3005_MONOMER